1507806.50 (emmamglass/PATHGENN): genome-scale metabolic model of Campylobacter fetus subsp. testudinum
File 1507806.50.sbml in the GitHub repository emmamglass/PATHGENN.

The model has 826 reactions, 901 metabolites and 622 genes. Metabolites by compartment: cytosol 864, extracellular 37.
The model file names no subsystems; reactions are grouped by the subsystem or pathway that their identifiers have in BiGG, VMH, KEGG or MetaCyc, so a group may be only a fragment of its pathway.

Subsystems (reactions, genes):
- Reactions with no subsystem: 82, 99
- Purine metabolism: 62, 63
- Exchange and demand reactions: 43, 0
- Fatty acid biosynthesis: 41, 14
- Pyrimidine metabolism: 38, 37
- Transport: 32, 0
- Arginine and proline metabolism: 25, 23
- Lipopolysaccharide biosynthesis: 19, 18
- Glycolysis / Gluconeogenesis: 18, 20
- Glycine, serine and threonine metabolism: 18, 19
- Phenylalanine, tyrosine and tryptophan biosynthesis: 18, 19
- Cysteine and methionine metabolism: 17, 16
- Alanine, aspartate and glutamate metabolism: 17, 21
- Amino sugar and nucleotide sugar metabolism: 16, 17
- Folate biosynthesis: 16, 17
- Ubiquinone and other terpenoid-quinone biosynthesis: 16, 23
- Valine, leucine and isoleucine biosynthesis: 16, 9
- Porphyrin and chlorophyll metabolism: 15, 20
- Glycerophospholipid metabolism: 14, 13
- Pantothenate and CoA biosynthesis: 14, 13
- Nicotinate and nicotinamide metabolism: 12, 13
- Lysine biosynthesis: 12, 13
- Histidine metabolism: 12, 12
- Pentose phosphate pathway: 11, 15
- Terpenoid backbone biosynthesis: 11, 9
- Citrate cycle (TCA cycle): 10, 19
- Riboflavin metabolism: 9, 8
- Valine, leucine and isoleucine degradation: 8, 3
- Nitrogen metabolism: 8, 13
- Pyruvate metabolism: 8, 10
- Biotin metabolism: 7, 7
- Glutathione metabolism: 7, 6
- Fructose and mannose metabolism: 7, 9
- Aminobenzoate degradation: 7, 8
- One carbon pool by folate: 7, 9
- Glyoxylate and dicarboxylate metabolism: 7, 18
- Phenylalanine metabolism: 7, 9
- Thiamine metabolism: 7, 9
- Selenocompound metabolism: 6, 18
- Peptidoglycan biosynthesis: 6, 6
- Methane metabolism: 6, 8
- Glucosinolate biosynthesis: 6, 1
- Sulfur metabolism: 5, 7
- Propanoate metabolism: 5, 6
- Vitamin B6 metabolism: 5, 5
- Chlorocyclohexane and chlorobenzene degradation: 5, 1
- Limonene and pinene degradation: 5, 2
- Tryptophan metabolism: 4, 9
- D-Alanine metabolism: 4, 5
- Ether lipid metabolism: 3, 4
- Benzoate degradation: 3, 5
- Nitrotoluene degradation: 3, 2
- Phenylpropanoid biosynthesis: 3, 2
- D-Glutamine and D-glutamate metabolism: 3, 3
- Pentose and glucuronate interconversions: 3, 3
- Toluene degradation: 3, 1
- Monoterpenoid biosynthesis: 3, 1
- molybdenum cofactor biosynthesis: 2, 8
- Drug metabolism - other enzymes: 2, 4
- Glycerolipid metabolism: 2, 3
- beta-Alanine metabolism: 2, 3
- Carbon fixation in photosynthetic organisms: 2, 4
- Styrene degradation: 2, 3
- Aminoacyl-tRNA biosynthesis: 2, 3
- Cyanoamino acid metabolism: 2, 1
- D-Arginine and D-ornithine metabolism: 2, 1
- Lysine degradation: 2, 2
- Fluorobenzoate degradation: 2, 1
- Taurine and hypotaurine metabolism: 2, 2
- Xylene degradation: 1, 2
- Kdo transfer to lipid IVA III (Chlamydia): 1, 4
- Phosphonate and phosphinate metabolism: 1, 1
- Starch and sucrose metabolism: 1, 2
- Tyrosine metabolism: 1, 1
- Biosynthesis of ansamycins: 1, 3
- cyanate degradation: 1, 1
- superpathway of (Kdo)2-lipid A biosynthesis: 1, 1
- superpathway of seleno-compound metabolism: 1, 2
- Caprolactam degradation: 1, 1
- pyruvate fermentation to acetate and lactate I: 1, 1
- Biosynthesis of unsaturated fatty acids: 1, 4
- Galactose metabolism: 1, 1
- Biosynthesis of vancomycin group antibiotics: 1, 1
- Sphingolipid metabolism: 1, 1
- Steroid hormone biosynthesis: 1, 1
- Butirosin and neomycin biosynthesis: 1, 1
- Glycosphingolipid biosynthesis - ganglio series: 1, 1
- S-methyl-5'-thioadenosine degradation III: 1, 1
- Chloroalkane and chloroalkene degradation: 1, 1
- N-Glycan biosynthesis: 1, 1
- C5-Branched dibasic acid metabolism: 1, 2
- superpathway of phospholipid biosynthesis II (plants): 1, 0
- (aminomethyl)phosphonate degradation: 1, 0
- C4 photosynthetic carbon assimilation cycle, NAD-ME type: 1, 0
- iron reduction and absorption: 1, 0
- Tropane, piperidine and pyridine alkaloid biosynthesis: 1, 0

Biomass reaction Biomass Reaction: 0.4 Protein biosynthesis + 0.15 RNA transcription + 0.05 DNA replication + 0.05 Lipid + 0.2 Cofactor Pool + 20 H2O + 20 ATP => Biomass + 20 ADP + 20 Phosphate